Amino sugar and nucleotide sugar metabolism - Mycobacterium tuberculosis H37Ra
KEGG pathway mra00520
Organism: Mycobacterium tuberculosis H37Ra (Prokaryotes > Bacteria > Actinomycetota > Mycobacterium)
Projected from a reference pathway through KEGG orthologs, so not all of it need apply to this organism.
Class: Metabolism > Glycan biosynthesis and metabolism

## UDP-MurNAc biosynthesis, Fru-6P => UDP-MurNAc (module M00995, complete in this genome)
1) D-Fructose 6-phosphate => D-Glucosamine 6-phosphate. L-Glutamine + D-Fructose 6-phosphate <=> L-Glutamate + D-Glucosamine 6-phosphate (R00768, EC 2.6.1.16). Catalysed by glutamine---fructose-6-phosphate transaminase (isomerizing): glmS (MRA_3477).
2) D-Glucosamine 6-phosphate <=> alpha-D-Glucosamine 1-phosphate. alpha-D-Glucosamine 1-phosphate <=> D-Glucosamine 6-phosphate (R02060, EC 5.4.2.10). Catalysed by phosphoglucosamine mutase: mrsA (MRA_3482).
3) alpha-D-Glucosamine 1-phosphate => N-Acetyl-alpha-D-glucosamine 1-phosphate. Acetyl-CoA + alpha-D-Glucosamine 1-phosphate <=> CoA + N-Acetyl-alpha-D-glucosamine 1-phosphate (R05332, EC 2.3.1.157). Catalysed by bifunctional UDP-N-acetylglucosamine pyrophosphorylase / glucosamine-1-phosphate N-acetyltransferase: glmU (MRA_1026).
4) N-Acetyl-alpha-D-glucosamine 1-phosphate => UDP-N-acetyl-alpha-D-glucosamine. UTP + N-Acetyl-alpha-D-glucosamine 1-phosphate <=> Diphosphate + UDP-N-acetyl-alpha-D-glucosamine (R00416, EC 2.7.7.23). Catalysed by bifunctional UDP-N-acetylglucosamine pyrophosphorylase / glucosamine-1-phosphate N-acetyltransferase: glmU.
5) UDP-N-acetyl-alpha-D-glucosamine => UDP-N-acetyl-3-(1-carboxyvinyl)-D-glucosamine. Phosphoenolpyruvate + UDP-N-acetyl-alpha-D-glucosamine <=> UDP-N-acetyl-3-(1-carboxyvinyl)-D-glucosamine + Orthophosphate (R00660, EC 2.5.1.7). Catalysed by UDP-N-acetylglucosamine 1-carboxyvinyltransferase: murA (MRA_1323).
6) UDP-N-acetyl-3-(1-carboxyvinyl)-D-glucosamine => UDP-N-acetylmuramate. UDP-N-acetylmuramate + NAD+ <=> UDP-N-acetyl-3-(1-carboxyvinyl)-D-glucosamine + NADH + H+ (R03191, EC 1.3.1.98). Catalysed by UDP-N-acetylmuramate dehydrogenase: murB (MRA_0489). Alternatively: UDP-N-acetylmuramate + NADP+ <=> UDP-N-acetyl-3-(1-carboxyvinyl)-D-glucosamine + NADPH + H+ (R03192, EC 1.3.1.98). Catalysed by UDP-N-acetylmuramate dehydrogenase: murB.

## UDP-Glc biosynthesis, Glc => UDP-Glc (module M00549, complete in this genome)
1) alpha-D-Glucose => alpha-D-Glucose 6-phosphate. ATP + alpha-D-Glucose <=> ADP + alpha-D-Glucose 6-phosphate (R01786, EC 2.7.1.2). Catalysed by glucokinase: MRA_0661. Alternatively: Polyphosphate + alpha-D-Glucose <=> Polyphosphate + alpha-D-Glucose 6-phosphate (R02189, EC 2.7.1.63). Catalysed by polyphosphate glucokinase: ppgK (MRA_2730).
2) alpha-D-Glucose 6-phosphate <=> D-Glucose 1-phosphate. D-Glucose 1-phosphate <=> alpha-D-Glucose 6-phosphate (R00959, EC 5.4.2.2). Catalysed by phosphoglucomutase: pgmA (MRA_3101).
3) D-Glucose 1-phosphate <=> UDP-glucose. UTP + D-Glucose 1-phosphate <=> Diphosphate + UDP-glucose (R00289, EC 2.7.7.9). Catalysed by UTP--glucose-1-phosphate uridylyltransferase: galU (MRA_1000).

## GDP-Man biosynthesis, Fru-6P => GDP-Man (module M01000, complete in this genome)
1) D-Fructose 6-phosphate <=> D-Mannose 6-phosphate. D-Mannose 6-phosphate <=> D-Fructose 6-phosphate (R00772, EC 5.3.1.8). Catalysed by mannose-6-phosphate isomerase: manA (MRA_3296).
2) D-Mannose 6-phosphate <=> D-Mannose 1-phosphate (R01818, EC 5.4.2.8). Catalysed by phosphomannomutase: pmmA (MRA_3298), pmmB (MRA_3349).
3) D-Mannose 1-phosphate <=> GDP-mannose. GTP + D-Mannose 1-phosphate <=> Diphosphate + GDP-mannose (R00885, EC 2.7.7.13). Catalysed by mannose-1-phosphate guanylyltransferase: manB (MRA_3305).

## UDP-Gal biosynthesis, Gal => UDP-Gal (module M00554, complete in this genome)
1) alpha-D-Galactose => alpha-D-Galactose 1-phosphate. ATP + alpha-D-Galactose <=> ADP + alpha-D-Galactose 1-phosphate (R01092, EC 2.7.1.6). Catalysed by galactokinase: galK (MRA_0629).
2) alpha-D-Galactose 1-phosphate <=> UDP-alpha-D-galactose. UDP-glucose + alpha-D-Galactose 1-phosphate <=> D-Glucose 1-phosphate + UDP-alpha-D-galactose (R00955, EC 2.7.7.12). Catalysed by UDPglucose--hexose-1-phosphate uridylyltransferase: galTa (MRA_0627), galTb (MRA_0628).

## UDP-Galf biosynthesis, UDP-Glc => UDP-Galf (module M01004, complete in this genome)
1) UDP-glucose <=> UDP-alpha-D-galactose (R00291, EC 5.1.3.2). Catalysed by UDP-glucose 4-epimerase: galE2 (MRA_0509), galE1 (MRA_3670).
2) UDP-alpha-D-galactose <=> UDP-alpha-D-galactofuranose (R00505, EC 5.4.99.9). Catalysed by UDP-galactopyranose mutase: glf (MRA_3849).

## Further reactions
- UDP-glucose => UDP-glucuronate. UDP-glucose + H2O + 2 NAD+ <=> UDP-glucuronate + 2 NADH + 2 H+ (R00286, EC 1.1.1.22). Catalysed by UDPglucose 6-dehydrogenase: udgA (MRA_0331).
- N-Acetyl-D-glucosamine 6-phosphate => D-Glucosamine 6-phosphate. N-Acetyl-D-glucosamine 6-phosphate + H2O <=> D-Glucosamine 6-phosphate + Acetate (R02059, EC 3.5.1.25). Catalysed by N-acetylglucosamine-6-phosphate deacetylase: nagA (MRA_3374).
- Chitobiose => N-Acetyl-D-glucosamine. Chitobiose + H2O <=> 2 N-Acetyl-D-glucosamine (R00022, EC 3.2.1.52). Catalysed by beta-N-acetylhexosaminidase: lpqI (MRA_0246).
- alpha-D-Glucose 6-phosphate <=> beta-D-Fructose 6-phosphate (R02740, EC 5.3.1.9). Catalysed by glucose-6-phosphate isomerase: pgi (MRA_0953).
- alpha-D-Glucose 6-phosphate <=> D-Fructose 6-phosphate (R13199, EC 5.3.1.9). Catalysed by glucose-6-phosphate isomerase: pgi.
- D-Glucose 1-phosphate <=> ADP-glucose. ATP + D-Glucose 1-phosphate <=> Diphosphate + ADP-glucose (R00948, EC 2.7.7.27). Catalysed by glucose-1-phosphate adenylyltransferase: glgC (MRA_1222).
- D-Glucose 1-phosphate => dTDP-glucose. dTTP + D-Glucose 1-phosphate <=> Diphosphate + dTDP-glucose (R02328, EC 2.7.7.24). Catalysed by glucose-1-phosphate thymidylyltransferase: rmlA (MRA_0343).
- UDP-L-arabinose <=> UDP-L-arabinofuranose (R09009, EC 5.4.99.9). Catalysed by UDP-galactopyranose mutase: glf.

## Modules complete in this genome
- UDP-Glc biosynthesis, Glc => UDP-Glc (M00549)
- UDP-Gal biosynthesis, Gal => UDP-Gal (M00554)
- UDP-GlcNAc biosynthesis, prokaryotes, Fru-6P => UDP-GlcNAc (M00909)
- UDP-MurNAc biosynthesis, Fru-6P => UDP-MurNAc (M00995)
- UDP-Galf biosynthesis, UDP-Glc => UDP-Galf (M01004)
- GDP-Man biosynthesis, Fru-6P => GDP-Man (M01000)
